One subsystem of MEint6647 (celawson87/reverseEcology), a genome-scale metabolic model of an organism or community that the file does not name: 3 reactions and 3 genes.
The model file names no subsystems; reactions are grouped by the subsystem or pathway that their identifiers have in BiGG, VMH, KEGG or MetaCyc, so a group may be only a fragment of its pathway.

- L-Alanine + 3-Oxopropanoate <=> Pyruvate + beta-Alanine in the cytosol. L-Alanine:3-oxopropanoate aminotransferase (EC 2.6.1.18), encoded by MEint6647_CDS_1235.
- ATP + beta-Alanine + Pantoate => PPi + AMP + PAN in the cytosol. Pantoate beta alanine ligase AMP forming (EC 6.3.2.1), encoded by MEint6647_CDS_1866.
- NAD + CoA + 3-Oxopropanoate <=> NADH + CO2 + Acetyl-CoA in the cytosol. 3-Oxopropanoate:NAD+ oxidoreductase (decarboxylating, (EC 1.2.1.18, 1.2.1.27), encoded by MEint6647_CDS_1047.

Genes: MEint6647_CDS_1235, MEint6647_CDS_1866, MEint6647_CDS_1047

Subsystem: beta-Alanine metabolism